AGORA2 Escherichia coli KTE109: Vitamin B12 metabolism
Organism: Escherichia coli KTE109
21 reactions and 15 genes.

- adenosyl-cobyric acid + 1-Aminopropan-2-ol + ATP => Adenosyl cobinamide + ADP + H+ + phosphate in the cytosol. adenosylcobinamide-phosphate synthase (EC 6.3.1.10), encoded by 1169375.3.1234.peg.
- Adenosyl cobinamide + ATP => Adenosyl cobinamide phosphate + ADP + H+ in the cytosol. Adenosyl cobinamide kinase (EC 2.7.1.156), encoded by WIA_RS11835 or (WIA_RS21050 or WP_000951867.1).
- Adenosyl cobinamide phosphate + GTP + H+ => Adenosine-GDP-cobinamide + Diphosphate in the cytosol. Adenosyl cobinamide phosphate guanyltransferase (EC 2.7.1.156), encoded by 1169375.3.2128_35.peg.
- Adenosine-GDP-cobinamide + N1-(alpha-D-ribosyl)-5,6-dimethylbenzimidazole => Adenosylcobalamin + GMP + H+ in the cytosol. Adenosylcobalamin 5-phosphate synthase (EC 3.1.3.73), encoded by 1169375.3.2127_37.peg.
- ATP + Cob(I)alamin + H+ <=> Adenosylcobalamin + triphosphate(5-) in the cytosol. cob(I)alamin adenosyltransferase (EC 2.5.1.17), no gene assigned.
- ATP + Cobinamide + H+ <=> Adenosyl cobinamide + triphosphate(5-) in the cytosol. Cobinamide adenyltransferase (EC 2.5.1.17), encoded by WIA_RS15365.
- Adenosyl cobinamide + GTP => Adenosyl cobinamide phosphate + GDP + H+ in the cytosol. Adenosyl cobinamide kinase (GTP) (EC 2.7.1.156), encoded by WIA_RS11835 or (WIA_RS21050 or WP_000951867.1).
- adenosyl-cobyric acid + D-1-Aminopropan-2-ol O-phosphate + ATP => Adenosyl cobinamide phosphate + ADP + H+ + phosphate in the cytosol. adenosylcobinamide-phosphate synthase (EC 6.3.1.10), encoded by 1169375.3.1234.peg.
- 2 Cob(I)alamin + H+ + NAD+ <=> 2 Cob(II)alamin + NADH in the cytosol. NADH cobIIalamin oxidoreductase (EC 1.16.1.4), encoded by WIA_RS11740.
- S-Adenosyl-L-methionine + cobalt-precorrin 4 => S-Adenosyl-L-homocysteine + cobalt-precorrin 5 + H+ in the cytosol. precorrin-4 C11-methyltransferase (EC 2.1.1.133), no gene assigned.
- S-Adenosyl-L-methionine + Precorrin 1 <=> S-Adenosyl-L-homocysteine + dihydrosirohydrochlorin in the cytosol. S adenosyl L methionine precorrin 1 C methyltransferase, encoded by WIA_RS05300.
- S-Adenosyl-L-methionine + Uroporphyrinogen III <=> S-Adenosyl-L-homocysteine + H+ + Precorrin 1 in the cytosol. S adenosyl L methionine uroporphyrinogen III C methyltransferase, encoded by WIA_RS05300.
- dihydrosirohydrochlorin + NAD+ => H+ + NADH + sirohydrochlorin in the cytosol. sirohydrochlorin dehydrogenase (NAD) (EC 1.3.1.76, 2.1.1.107), encoded by 1169375.3.3479_1_2.peg or 1169375.3.3479_1_2.peg.
- Fe2+ + sirohydrochlorin => 3 H+ + Siroheme in the cytosol. sirohydrochlorin ferrochelatase (EC 2.1.1.107, 1.3.1.76, 4.99.1.4), encoded by WIA_RS05300.
- S-Adenosyl-L-methionine + cobalt-precorrin 5 + H2O => Acetaldehyde + S-Adenosyl-L-homocysteine + cobalt-precorrin 6 + H+ in the cytosol. precorrin-5 C1-methyltransferase (EC 2.1.1.-), no gene assigned.
- 2 S-Adenosyl-L-methionine + Coproporphyrinogen III => 2 CO2 + 2 5-Deoxyadenosine + 2 L-methionine + Protoporphyrinogen IX in the cytosol. Oxygen Independent coproporphyrinogen-III oxidase (EC 1.3.99.22), encoded by WIA_RS02620.
- 3 Fumarate + Protoporphyrinogen IX => Protoporphyrin + 3 Succinate in the cytosol. protoporphyrinogen oxidase (anaerobic) (EC 1.3.3.4), encoded by WIA_RS02675.
- 2 Cob(II)yrinate a,c diamide + NADH => 2 Cob(I)yrinate a,c diamide + H+ + NAD+ in the cytosol. cob(II)yrinic acid a,c-diamide reductase (EC 1.16.8.1), no gene assigned.
- ATP + Cob(I)yrinate a,c diamide + H+ => Adenosyl cobyrinate diamide + triphosphate(5-) in the cytosol. cob(I)yrinic acid a,c-diamide adenosyltransferase (EC 2.5.1.17), encoded by 1169375.3.1382_29.peg or 1169375.3.2144_30.peg.
- ATP + L-threonine => ADP + H+ + L-Threonine O-3-phosphate in the cytosol. L threonine kinase (EC 2.7.1.177), no gene assigned.
- N1-(5-Phospho-alpha-D-ribosyl)-5,6-dimethylbenzimidazole + H2O => phosphate + N1-(alpha-D-ribosyl)-5,6-dimethylbenzimidazole in the cytosol. alpha-ribazole 5-phosphate phosphatase (EC 3.1.3.-), encoded by WIA_RS18355.